Pathway: Pantothenate and CoA biosynthesis - Riemerella anatipestifer CH3
KEGG pathway rat00770
Organism: Riemerella anatipestifer CH3 (Prokaryotes > Bacteria > Bacteroidota > Riemerella)
The steps and any description are KEGG's general ones. This genome's genes are matched to them by orthology.
Class: Metabolism > Metabolism of cofactors and vitamins

## Coenzyme A biosynthesis, pantothenate => CoA (module M00120, complete in this genome)
(1) Pantothenate => D-4'-Phosphopantothenate. ATP + Pantothenate <=> ADP + D-4'-Phosphopantothenate (R03018, EC 2.7.1.33). Catalysed by type III pantothenate kinase: M949_1205.
(2) D-4'-Phosphopantothenate => (R)-4'-Phosphopantothenoyl-L-cysteine. CTP + D-4'-Phosphopantothenate + L-Cysteine <=> CMP + Diphosphate + (R)-4'-Phosphopantothenoyl-L-cysteine (R04231, EC 6.3.2.5). Catalysed by phosphopantothenoylcysteine decarboxylase / phosphopantothenate---cysteine ligase: M949_1001.
(3) (R)-4'-Phosphopantothenoyl-L-cysteine => Pantetheine 4'-phosphate. (R)-4'-Phosphopantothenoyl-L-cysteine <=> Pantetheine 4'-phosphate + CO2 (R03269, EC 4.1.1.36). Catalysed by phosphopantothenoylcysteine decarboxylase / phosphopantothenate---cysteine ligase: M949_1001.
(4) Pantetheine 4'-phosphate <=> Dephospho-CoA. ATP + Pantetheine 4'-phosphate <=> Diphosphate + Dephospho-CoA (R03035, EC 2.7.7.3). Catalysed by pantetheine-phosphate adenylyltransferase: M949_0734.
(5) Dephospho-CoA => CoA. ATP + Dephospho-CoA <=> ADP + CoA (R00130, EC 2.7.1.24). Catalysed by dephospho-CoA kinase: M949_0906.

## Pantothenate biosynthesis, valine/L-aspartate => pantothenate (module M00119, partly present)
(1) L-Valine <=> 3-Methyl-2-oxobutanoic acid. L-Valine + 2-Oxoglutarate <=> 3-Methyl-2-oxobutanoic acid + L-Glutamate (R01214, EC 2.6.1.42). Catalysed by branched-chain amino acid aminotransferase: M949_0589.
(2) 3-Methyl-2-oxobutanoic acid => 2-Dehydropantoate. 5,10-Methylenetetrahydrofolate + 3-Methyl-2-oxobutanoic acid + H2O <=> Tetrahydrofolate + 2-Dehydropantoate (R01226, EC 2.1.2.11). Catalysed by 3-methyl-2-oxobutanoate hydroxymethyltransferase: M949_0817.
(3) 2-Dehydropantoate <=> (R)-Pantoate. Reaction R02472. No gene is listed for this step.
(4) New starting compound: L-Aspartate => beta-Alanine. L-Aspartate <=> beta-Alanine + CO2 (R00489, EC 4.1.1.11). Catalysed by aspartate 1-decarboxylase: M949_1909.
(5) (R)-Pantoate + beta-Alanine => Pantothenate. ATP + (R)-Pantoate + beta-Alanine <=> AMP + Diphosphate + Pantothenate (R02473, EC 6.3.2.1). Catalysed by pantoate--beta-alanine ligase: M949_0663.

## Further reactions
* 3-Aminopropanal => beta-Alanine. 3-Aminopropanal + NAD+ + H2O <=> beta-Alanine + NADH + H+ (R00904, EC 1.2.1.3). Catalysed by aldehyde dehydrogenase (NAD+): M949_1319.
* CoA + Apo-[acyl-carrier protein] => Acyl-carrier protein + Adenosine 3',5'-bisphosphate. CoA + Apo-[acyl-carrier protein] <=> Adenosine 3',5'-bisphosphate + Acyl-carrier protein (R01625, EC 2.7.8.-). Catalysed by 4'-phosphopantetheinyl transferase: M949_1935.
* Pantetheine => Pantetheine 4'-phosphate. ATP + Pantetheine <=> ADP + Pantetheine 4'-phosphate (R02971, EC 2.7.1.33). Catalysed by type III pantothenate kinase: M949_1205.
* N-((R)-Pantothenoyl)-L-cysteine => (R)-4'-Phosphopantothenoyl-L-cysteine. ATP + N-((R)-Pantothenoyl)-L-cysteine <=> ADP + (R)-4'-Phosphopantothenoyl-L-cysteine (R04391, EC 2.7.1.33). Catalysed by type III pantothenate kinase: M949_1205.

## Modules complete in this genome
* Coenzyme A biosynthesis, pantothenate => CoA (M00120)
